29466.62 (emmamglass/Bacterial_Pathogens_GENRE_Database): Drug metabolism - other enzymes
Organism: Veillonella parvula
7 reactions and 8 genes.
The model file names no subsystems; reactions are grouped by the subsystem or pathway that their identifiers have in BiGG, VMH, KEGG or MetaCyc, so a group may be only a fragment of its pathway.
Identifiers like vpr:Vpar_0409 are KEGG genes, often of other species, which seem to stand in for this genome's matching genes.

1. 5'-deoxy-5-fluorocytidine aminohydrolase (rxn11749_c), EC 3.5.4.5
   5'-Deoxy-5-fluorocytidine + H2O + H+ <=> Doxifluridine + NH3  (cytosol)
   Genes: vpr:Vpar_0409

2. 6-Methylthiopurine 5'-Monophosphate Ribonucleotide:Diphosphate Phospho-D-Ribosyltransferase (rxn11766_c), EC 2.4.2.8
   6-Methylmercaptopurine + PRPP <=> 6-Methylthioinosine-5'-monophosphate + PPi + H+  (cytosol)
   Genes: vpr:Vpar_0503

3. 6-Thioinosine 5'-Monophosphate:Diphosphate Phospho-D-Ribosyltransferase (rxn11765_c), EC 2.4.2.8
   Mercaptopurine + PRPP <=> 6-Thioinosine 5'-monophosphate + PPi + H+  (cytosol)
   Genes: vpr:Vpar_0503

4. 6-thioinosine 5'-monophosphate:NAD+ oxidoreductase (rxn11768_c), EC 1.1.1.205
   NAD + 6-Thioinosine 5'-monophosphate + H2O <=> 6-Thioxanthine 5'-monophosphate + NADH + H+  (cytosol)
   Genes: paen:P40081_30355 or pfu:PF0285 or bhl:Bache_0193 or vpr:Vpar_1054

5. 6-Thioxanthine 5'-Monophosphate:L-Glutamine Amido-Ligase (Amp-Forming) (rxn11772_c), EC 6.3.5.2
   H2O + ATP + L-Glutamine + 6-Thioxanthine 5'-monophosphate <=> 6-Thioguanosine monophosphate + PPi + AMP + L-Glutamate + 3 H+  (cytosol)
   Genes: vpr:Vpar_0181

6. 6-Thioguanosine Monophosphate:Diphosphate Phospho-D-Ribosyltransferase (rxn11773_c), EC 2.4.2.8
   Thioguanine + PRPP <=> 6-Thioguanosine monophosphate + PPi + H+  (cytosol)
   Genes: vpr:Vpar_0503

7. 5,6-dihydro-5-fluorouracil amidohydrolase (rxn11755_c), EC 3.5.2.2
   5-Fluorodihydrouracil + H2O <=> 2-Fluoro-3-ureidopropionic acid + H+  (cytosol)
   Genes: vpr:Vpar_1266